Path2Models BMID000000140664: Glycerophospholipid metabolism
Organism: Thermoproteus tenax (strain ATCC 35583 / NBRC 100435 / JCM 9277 / Kra 1)
12 reactions and 7 genes.
The model assigns no subsystems; reactions are grouped by the KEGG pathway of their KEGG reaction, so a group may be only a fragment of its pathway. Arrows are two-way because the pipeline did not curate directions.

reaction | equation | compartment | EC | gene rule | PMID
sn-Glycero-3-phosphoethanolamine glycerophosphohydrolase | H2O + sn-glycero-3-phosphoethanolamine zwitterion <=> H(+) + ethanolamine + sn-glycerol 3-phosphate(2-) | intracellular | 3.1.4.2, 3.1.4.46 | TTX_RS07750 | -
sn-Glycero-3-phosphocholine glycerophosphohydrolase | H2O + L-alpha-glycerophosphocholine <=> H(+) + sn-glycerol 3-phosphate(2-) + choline | intracellular | 3.1.4.2, 3.1.4.46 | TTX_RS07750 | -
Phosphatidylcholine phosphatidohydrolase | H(+) + a 1,2-diacylglycerol-3-phosphate + choline <=> a 1,2-diacyl-sn-glycero-3-phosphocholine + H2O | intracellular | 3.1.4.4 | - | -
Phosphatidylcholine cholinephosphohydrolase | H(+) + choline phosphate + 1,2-diacyl-sn-glycerol <=> a 1,2-diacyl-sn-glycero-3-phosphocholine + H2O | intracellular | 3.1.4.3 | MetaCyc_GJSY_336_MONOMER | -
Phosphatidylcholine 1-acylhydrolase | H(+) + 2-acylglycerophosphocholine + fatty acid anion <=> H(+) + a 1,2-diacyl-sn-glycero-3-phosphocholine + H2O | intracellular | 3.1.1.32 | - | -
Phosphatidylcholine 2-acylhydrolase | H(+) + fatty acid anion + 1-acylglycerophosphocholine <=> H(+) + a 1,2-diacyl-sn-glycero-3-phosphocholine + H2O | intracellular | 3.1.1.4 | - | -
CDP-diacylglycerol:sn-glycerol-3-phosphate 3-phosphatidyltransferase | H(+) + CMP + 3-(3-sn-phosphatidyl)-sn-glycerol 1-phosphate <=> a CDP-diacylglycerol + sn-glycerol 3-phosphate(2-) | intracellular | 2.7.8.5 | TTX_RS00850 or MetaCyc_GJSY_171_MONOMER | -
CTP:sn-glycerol-3-phosphate cytidylyltransferase | H(+) + diphosphate(3-) + CDP-glycerol(2-) <=> H(+) + CTP(3-) + sn-glycerol 3-phosphate(2-) | intracellular | 2.7.7.39 | MetaCyc_GJSY_1636_MONOMER | -
CTP:2,3-bis-O-(geranylgeranyl)-sn-glycerol-1-phosphate cytidylyltransferase | H(+) + diphosphate(3-) + CDP-2,3-bis-O-(geranylgeranyl)-sn-glycerol <=> H(+) + 2,3-bis-O-(geranylgeranyl)glycerol 1-phosphate(2-) + CTP(3-) | intracellular | 2.7.7.67 | - | -
Geranylgeranyl diphosphate:sn-3-O-(geranylgeranyl)glycerol 1-phosphate geranylgeranyltransferase | Geranylgeranyl diphosphate + sn-3-O-(geranylgeranyl)glycerol 1-phosphate(2-) <=> diphosphate(3-) + 2,3-bis-O-(geranylgeranyl)glycerol 1-phosphate(2-) | intracellular | 2.5.1.42 | MetaCyc_GJSY_1478_MONOMER | -
Geranylgeranyl diphosphate:sn-glyceryl phosphate geranylgeranyltransferase | diphosphate(3-) + sn-3-O-(geranylgeranyl)glycerol 1-phosphate(2-) <=> sn-glycerol 1-phosphate(2-) + Geranylgeranyl diphosphate | intracellular | 2.5.1.41 | MetaCyc_GJSY_1478_MONOMER | -
sn-Glycerol-1-phosphate:NADP 2-oxidoreductase | H(+) + NADPH + glycerone phosphate <=> sn-glycerol 1-phosphate(2-) + NADP(+) | intracellular | 1.1.1.261 | MetaCyc_GJSY_1493_MONOMER | -